One subsystem of AGORA2 Escherichia coli F11, a genome-scale metabolic model of Escherichia coli F11, version 2.01: 23 reactions and 59 genes.

- L-aspartate + ATP → 4-Phospho-L-aspartate + ADP in the cytosol. aspartate kinase, irreversible, encoded by (ECF11_RS17065 or ECF11_RS14740 or ECF11_RS10725) or (ECF11_RS14860 or WP_001339391.1).
- L-Aspartate 4-semialdehyde + Nicotinamide adenine dinucleotide phosphate + hydrogenphosphate ⇌ 4-Phospho-L-aspartate + proton + Nicotinamide adenine dinucleotide phosphate - reduced in the cytosol. aspartate-semialdehyde dehydrogenase (EC 1.2.1.11), encoded by (WP_001289157.1 or WP_000799949.1 or ECF11_RS08425) or (WP_000799949.1 or WP_001289157.1 or ECF11_RS08425).
- Choline sulfate + Water → Choline + proton + sulfate in the cytosol. Choline sulfate sulfohydrolase (EC 3.1.6.6), encoded by ECF11_RS02405.
- Choline + Nicotinamide adenine dinucleotide → betaine aldehyde + proton + Nicotinamide adenine dinucleotide - reduced in the cytosol. choline dehydrogenase (EC 1.1.1.-, 1.1.1.1), encoded by ECF11_RS19350 or (WP_001288714.1 or WP_000234744.1 or ECF11_RS15525 or ECF11_RS21515 or ECF11_RS02960 or ECF11_RS05585 or WP_001298045.1 or ECF11_RS21115 or WP_000737379.1 or WP_000645215.1 or WP_001058802.1 or ECF11_RS19275 or ECF11_RS04580).
- betaine aldehyde + Water + Nicotinamide adenine dinucleotide → glycine betaine + 2 proton + Nicotinamide adenine dinucleotide - reduced in the cytosol. betaine-aldehyde dehydrogenase (EC 1.2.1.8), encoded by ECF11_RS19345.
- betaine aldehyde + Water + Nicotinamide adenine dinucleotide phosphate → glycine betaine + 2 proton + Nicotinamide adenine dinucleotide phosphate - reduced in the cytosol. betaine-aldehyde dehydrogenase (EC 1.2.1.8), encoded by ECF11_RS19345.
- L-homoserine + Nicotinamide adenine dinucleotide ⇌ L-Aspartate 4-semialdehyde + proton + Nicotinamide adenine dinucleotide - reduced in the cytosol. homoserine dehydrogenase (NADH) (EC 1.1.1.3), encoded by (ECF11_RS14740 or ECF11_RS17065) or (ECF11_RS14740 or ECF11_RS17065).
- L-homoserine + Nicotinamide adenine dinucleotide phosphate ⇌ L-Aspartate 4-semialdehyde + proton + Nicotinamide adenine dinucleotide phosphate - reduced in the cytosol. homoserine dehydrogenase (NADPH) (EC 1.1.1.3), encoded by (ECF11_RS14740 or ECF11_RS17065) or (ECF11_RS14740 or ECF11_RS17065).
- ATP + L-homoserine → ADP + proton + O-phosphonato-L-homoserine(2-) in the cytosol. homoserine kinase (EC 2.7.1.39), encoded by WP_000241654.1 or ECF11_RS17060.
- Water + O-phosphonato-L-homoserine(2-) → hydrogenphosphate + L-threonine in the cytosol. Threonine Synthase (EC 4.2.3.1), encoded by WP_000781063.1 or ECF11_RS17055.
- L-threonine → Acetaldehyde + Glycine in the cytosol. Threonine aldolase, encoded by ECF11_RS11380 or WP_000566395.1.
- Glycine + proton + Lipoylprotein → S-Aminomethyldihydrolipoylprotein + Carbon dioxide in the cytosol. glycine-cleavage complex (EC 1.4.4.2), encoded by ECF11_RS17695.
- S-Aminomethyldihydrolipoylprotein + 5,6,7,8-Tetrahydrofolate → Dihydrolipolprotein + 5,10-Methylenetetrahydrofolate + Ammonium in the cytosol. glycine cleavage complex (EC 2.1.2.10), encoded by (ECF11_RS17700 and ECF11_RS17705) or (WP_001028626.1 or ECF11_RS16070).
- Dihydrolipolprotein + Nicotinamide adenine dinucleotide → proton + Lipoylprotein + Nicotinamide adenine dinucleotide - reduced in the cytosol. glycine-cleavage complex (EC 1.8.1.4), encoded by ECF11_RS23155 or (ECF11_RS17700 and ECF11_RS17695) or unknown genes and ECF11_RS17700).
- L-serine + 5,6,7,8-Tetrahydrofolate ⇌ Glycine + Water + 5,10-Methylenetetrahydrofolate in the cytosol. Glycine Hydroxymethyltransferase, Reversible (EC 2.1.2.1), encoded by (ECF11_RS14340 or WP_000919159.1) or ECF11_RS01655.
- Acetyl-CoA + Glycine ⇌ L-2-amino-3-oxobutanoic acid + Coenzyme A in the cytosol. glycine C-acetyltransferase (EC 2.3.1.29), encoded by ECF11_RS02825.
- Nicotinamide adenine dinucleotide + L-threonine → L-2-amino-3-oxobutanoic acid + proton + Nicotinamide adenine dinucleotide - reduced in the cytosol. L-threonine dehydrogenase (EC 1.1.1.103), encoded by (ECF11_RS02830 or WP_000646014.1) or (WP_000646014.1 or ECF11_RS02830).
- L-threonine → 2-Oxobutanoate + Ammonium in the cytosol. L-Threonine Deaminase (EC 4.3.1.19), encoded by ECF11_RS12140 or ECF11_RS23820 or WP_000624295.1.
- Water + proton + O-Carbamoyl-L-serine ⇌ Carbon dioxide + 2 Ammonium + Pyruvate in the cytosol. O-carbamoyl-L-serine ammonia-lyase (decarboxylating; pyruvate-forming), encoded by WP_000626404.1.
- 3-Phospho-D-glycerate + Nicotinamide adenine dinucleotide ⇌ 3-phosphonatooxypyruvate(3-) + proton + Nicotinamide adenine dinucleotide - reduced in the cytosol. 3-Phospho-D-glycerateNAD+ 2-oxidoreductase (EC 1.1.1.95), encoded by (ECF11_RS10575 or WP_001151610.1 or ECF11_RS06450) or WP_001298127.1.
- 3-phosphonatooxypyruvate(3-) + L-glutamate → 2-Oxoglutarate + O-Phospho-L-serine in the cytosol. Phosphoserine Transaminase (EC 2.6.1.52), encoded by ECF11_RS11635.
- Water + O-Phospho-L-serine → hydrogenphosphate + L-serine in the cytosol. Phosphoserine Phosphatase (L-Serine) (EC 3.1.3.3), encoded by WP_001132964.1 or ECF11_RS17160.
- D-serine → Ammonium + Pyruvate in the cytosol. d_Serine deaminase (EC 4.3.1.18), encoded by (ECF11_RS04200 or ECF11_RS25980 or WP_000426441.1 or ECF11_RS20500 or WP_000426460.1) or WP_000223988.1.

Genes: WP_001289157.1, WP_000799949.1, ECF11_RS08425, ECF11_RS17065, ECF11_RS14740, ECF11_RS10725, ECF11_RS14860, WP_001339391.1, ECF11_RS19345, ECF11_RS19350, WP_001288714.1, WP_000234744.1, ECF11_RS15525, ECF11_RS21515, ECF11_RS02960, ECF11_RS05585, WP_001298045.1, ECF11_RS21115, WP_000737379.1, WP_000645215.1, WP_001058802.1, ECF11_RS19275, ECF11_RS04580, ECF11_RS02405, ECF11_RS17695, ECF11_RS17700, ECF11_RS17705, WP_001028626.1, ECF11_RS16070, ECF11_RS23155, ECF11_RS14340, WP_000919159.1, ECF11_RS01655, ECF11_RS02825, WP_000241654.1, ECF11_RS17060, WP_000626404.1, ECF11_RS10575, WP_001151610.1, ECF11_RS06450, WP_001298127.1, ECF11_RS11635, WP_001132964.1, ECF11_RS17160, ECF11_RS04200, ECF11_RS25980, WP_000426441.1, ECF11_RS20500, WP_000426460.1, WP_000223988.1, ECF11_RS11380, WP_000566395.1, ECF11_RS02830, WP_000646014.1, ECF11_RS12140, ECF11_RS23820, WP_000624295.1, WP_000781063.1, ECF11_RS17055

Subsystem: Glycine, serine, alanine, and threonine metabolism